Pathway: Nucleotide metabolism - Streptococcus urinalis
KEGG pathway surn01232
Organism: Streptococcus urinalis (Prokaryotes > Bacteria > Bacilli > Streptococcus)
Derived from the reference map by orthology, which does not show that the pathway is active here.
Class: Pathway map

Deoxyribonucleotide biosynthesis, ADP/GDP/CDP/UDP => dATP/dGTP/dCTP/dUTP (module M00053, complete in this genome):
(1) ADP => dADP. dADP + Thioredoxin disulfide + H2O <=> Thioredoxin + ADP (R02017, EC 1.17.4.1). Catalysed by ribonucleoside-diphosphate reductase alpha chain: nrdE.2 (NCTC13766_00633); ribonucleoside-diphosphate reductase beta chain: nrdF2 (NCTC13766_00632).
(2) dADP <=> dATP. ATP + dADP <=> ADP + dATP (R01137, EC 2.7.4.6). Catalysed by nucleoside-diphosphate kinase: ndk (NCTC13766_01335).
(3) New starting compound: GDP => dGDP. dGDP + Thioredoxin disulfide + H2O <=> GDP + Thioredoxin (R02019, EC 1.17.4.1). Catalysed by ribonucleoside-diphosphate reductase alpha chain: nrdE.2; ribonucleoside-diphosphate reductase beta chain: nrdF2.
(4) dGDP <=> dGTP. ATP + dGDP <=> ADP + dGTP (R01857, EC 2.7.4.6). Catalysed by nucleoside-diphosphate kinase: ndk.
(5) New starting compound: CDP => dCDP. dCDP + Thioredoxin disulfide + H2O <=> Thioredoxin + CDP (R02024, EC 1.17.4.1). Catalysed by ribonucleoside-diphosphate reductase alpha chain: nrdE.2; ribonucleoside-diphosphate reductase beta chain: nrdF2.
(6) dCDP <=> dCTP. ATP + dCDP <=> ADP + dCTP (R02326, EC 2.7.4.6). Catalysed by nucleoside-diphosphate kinase: ndk.
(7) New starting compound: UDP <=> dUDP. dUDP + Thioredoxin disulfide + H2O <=> Thioredoxin + UDP (R02018, EC 1.17.4.1). Catalysed by ribonucleoside-diphosphate reductase alpha chain: nrdE.2; ribonucleoside-diphosphate reductase beta chain: nrdF2.
(8) dUDP <=> dUTP. ATP + dUDP <=> ADP + dUTP (R02331, EC 2.7.4.6). Catalysed by nucleoside-diphosphate kinase: ndk.

Pyrimidine deoxyribonucleotide biosynthesis, UDP => dTTP (module M00938, complete in this genome):
(1) UDP <=> dUDP. Reaction R02018 (nrdE.2, nrdF2), as in step 7 of module M00053.
(2) dUDP <=> dUTP. Reaction R02331 (ndk), as in step 8 of module M00053.
(3) dUTP => dUMP. dUTP + H2O <=> dUMP + Diphosphate (R02100, EC 3.6.1.23). Catalysed by dUTP diphosphatase: dut (NCTC13766_00143).
(4) dUMP => dTMP. dUMP + 5,10-Methylenetetrahydrofolate <=> Dihydrofolate + dTMP (R02101, EC 2.1.1.45). Catalysed by thymidylate synthase: thyA (NCTC13766_00983).
(5) dTMP => dTDP. ATP + dTMP <=> ADP + dTDP (R02094, EC 2.7.4.9). Catalysed by dTMP kinase: tmk (NCTC13766_01681).
(6) dTDP <=> dTTP. ATP + dTDP <=> ADP + dTTP (R02093, EC 2.7.4.6). Catalysed by nucleoside-diphosphate kinase: ndk.

Guanine ribonucleotide biosynthesis, IMP => GDP,GTP (module M00050, complete in this genome):
(1) IMP => Xanthosine 5'-phosphate. IMP + NAD+ + H2O <=> Xanthosine 5'-phosphate + NADH + H+ (R01130, EC 1.1.1.205). Catalysed by IMP dehydrogenase: guaB (NCTC13766_02302).
(2) Xanthosine 5'-phosphate => GMP. ATP + Xanthosine 5'-phosphate + Ammonia <=> AMP + Diphosphate + GMP (R01230, EC 6.3.5.2). Catalysed by GMP synthase (glutamine-hydrolysing): guaA (NCTC13766_01096). Alternatively: ATP + Xanthosine 5'-phosphate + L-Glutamine + H2O <=> AMP + Diphosphate + GMP + L-Glutamate (R01231, EC 6.3.5.2). Catalysed by GMP synthase (glutamine-hydrolysing): guaA.
(3) GMP <=> GDP. ATP + GMP <=> ADP + GDP (R00332, EC 2.7.4.8). Catalysed by guanylate kinase: gmk (NCTC13766_00457).
(4) GDP <=> GTP. ATP + GDP <=> ADP + GTP (R00330, EC 2.7.4.6). Catalysed by nucleoside-diphosphate kinase: ndk.

Pyrimidine ribonucleotide biosynthesis, UMP => UDP/UTP,CDP/CTP (module M00052, complete in this genome):
(1) UMP <=> UDP. ATP + UMP <=> ADP + UDP (R00158, EC 2.7.4.22). Catalysed by uridylate kinase: pyrH (NCTC13766_01645).
(2) UDP <=> UTP. ATP + UDP <=> ADP + UTP (R00156, EC 2.7.4.6). Catalysed by nucleoside-diphosphate kinase: ndk.
(3) UTP => CTP. ATP + UTP + Ammonia <=> ADP + Orthophosphate + CTP (R00571, EC 6.3.4.2). Catalysed by CTP synthase: pyrG (NCTC13766_01791). Alternatively: ATP + UTP + L-Glutamine + H2O <=> ADP + Orthophosphate + CTP + L-Glutamate (R00573, EC 6.3.4.2). Catalysed by CTP synthase: pyrG.
(4) CTP <=> CDP. ATP + CDP <=> ADP + CTP (R00570, EC 2.7.4.6). Catalysed by nucleoside-diphosphate kinase: ndk.

Adenine ribonucleotide biosynthesis, IMP => ADP,ATP (module M00049, complete in this genome):
(1) IMP => N6-(1,2-Dicarboxyethyl)-AMP. GTP + IMP + L-Aspartate <=> GDP + Orthophosphate + N6-(1,2-Dicarboxyethyl)-AMP (R01135, EC 6.3.4.4). Catalysed by adenylosuccinate synthase: purA (NCTC13766_02038).
(2) N6-(1,2-Dicarboxyethyl)-AMP => AMP. N6-(1,2-Dicarboxyethyl)-AMP <=> Fumarate + AMP (R01083, EC 4.3.2.2). Catalysed by adenylosuccinate lyase: purB (NCTC13766_02223).
(3) AMP <=> ADP. ATP + AMP <=> 2 ADP (R00127, EC 2.7.4.3). Catalysed by adenylate kinase: adk (NCTC13766_02189).
(4) ADP <=> ATP. ATP + NDP <=> ADP + Nucleoside triphosphate (R00331, EC 2.7.4.6). Catalysed by nucleoside-diphosphate kinase: ndk.

Further reactions:
- Inosine <=> Hypoxanthine. Inosine + Orthophosphate <=> Hypoxanthine + alpha-D-Ribose 1-phosphate (R01863, EC 2.4.2.1). Catalysed by purine-nucleoside phosphorylase: punA (NCTC13766_01304); purine-nucleoside phosphorylase: deoD2 (NCTC13766_01303).
- Guanosine <=> Guanine. Guanosine + Orthophosphate <=> Guanine + alpha-D-Ribose 1-phosphate (R02147, EC 2.4.2.1). Catalysed by purine-nucleoside phosphorylase: punA; purine-nucleoside phosphorylase: deoD2.
- Adenine <=> AMP. AMP + Diphosphate <=> Adenine + 5-Phospho-alpha-D-ribose 1-diphosphate (R00190, EC 2.4.2.7). Catalysed by adenine phosphoribosyltransferase: aptA (NCTC13766_01386).
- Hypoxanthine => IMP. IMP + Diphosphate <=> Hypoxanthine + 5-Phospho-alpha-D-ribose 1-diphosphate (R01132, EC 2.4.2.8). Catalysed by hypoxanthine phosphoribosyltransferase: hpt (NCTC13766_02290).
- GMP => IMP. IMP + Ammonia + NADP+ <=> GMP + NADPH + H+ (R01134, EC 1.7.1.7). Catalysed by GMP reductase: guaC (NCTC13766_01056).
- Deoxyguanosine <=> Guanine. Deoxyguanosine + Orthophosphate <=> Guanine + 2-Deoxy-D-ribose 1-phosphate (R01969, EC 2.4.2.1). Catalysed by purine-nucleoside phosphorylase: punA; purine-nucleoside phosphorylase: deoD2.
- Guanine => GMP. GMP + Diphosphate <=> Guanine + 5-Phospho-alpha-D-ribose 1-diphosphate (R01229, EC 2.4.2.22, 2.4.2.8). Catalysed by hypoxanthine phosphoribosyltransferase: hpt; xanthine phosphoribosyltransferase: xpt (NCTC13766_01058).
- dGMP <=> dGDP. ATP + dGMP <=> ADP + dGDP (R02090, EC 2.7.4.8). Catalysed by guanylate kinase: gmk.
- Uracil => UMP. UMP + Diphosphate <=> Uracil + 5-Phospho-alpha-D-ribose 1-diphosphate (R00966, EC 2.4.2.9). Catalysed by uracil phosphoribosyltransferase: upp (NCTC13766_01692); pyrimidine operon attenuation protein / uracil phosphoribosyltransferase: pyrR (NCTC13766_00936).
- UMP => Uridine. UMP + H2O <=> Uridine + Orthophosphate (R00963, EC 3.1.3.-). Catalysed by pyrimidine 5'-nucleotidase: yfnB (NCTC13766_01316).
- Uridine => UMP. ATP + Uridine <=> ADP + UMP (R00964, EC 2.7.1.48). Catalysed by uridine kinase: urk (NCTC13766_00639).
- Uridine => UMP. GTP + Uridine <=> GDP + UMP (R00968, EC 2.7.1.48). Catalysed by uridine kinase: urk.
- Uridine <=> Uracil. Uridine + Orthophosphate <=> Uracil + alpha-D-Ribose 1-phosphate (R01876, EC 2.4.2.3). Catalysed by uridine phosphorylase: udp (NCTC13766_01607).
- CMP => Cytidine. CMP + H2O <=> Cytidine + Orthophosphate (R00511, EC 3.1.3.-). Catalysed by pyrimidine 5'-nucleotidase: yfnB.
- Cytidine => CMP. ATP + Cytidine <=> ADP + CMP (R00513, EC 2.7.1.48). Catalysed by uridine kinase: urk.
- CMP <=> CDP. ATP + CMP <=> ADP + CDP (R00512, EC 2.7.4.25). Catalysed by CMP/dCMP kinase: cmk (NCTC13766_00910).
- Cytidine => CMP. GTP + Cytidine <=> GDP + CMP (R00517, EC 2.7.1.48). Catalysed by uridine kinase: urk.
- Cytidine => Uridine. Cytidine + H2O <=> Uridine + Ammonia (R01878, EC 3.5.4.5). Catalysed by cytidine deaminase: cdd (NCTC13766_01218).
- dCMP => dUMP. dCMP + H2O <=> dUMP + Ammonia (R01663, EC 3.5.4.12). Catalysed by dCMP deaminase: comEB (NCTC13766_01779).
- dUMP => dUDP. ATP + dUMP <=> ADP + dUDP (R02098, EC 2.7.4.9). Catalysed by dTMP kinase: tmk.
- dUMP => Deoxyuridine. dUMP + H2O <=> Deoxyuridine + Orthophosphate (R02102, EC 3.1.3.-). Catalysed by pyrimidine 5'-nucleotidase: yfnB.
- Deoxyuridine => dUMP. ATP + Deoxyuridine <=> ADP + dUMP (R02099, EC 2.7.1.21). Catalysed by thymidine kinase: tdk (NCTC13766_01062).
- dCMP => Deoxycytidine. dCMP + H2O <=> Deoxycytidine + Orthophosphate (R01664, EC 3.1.3.-). Catalysed by pyrimidine 5'-nucleotidase: yfnB.
- dCMP <=> dCDP. ATP + dCMP <=> ADP + dCDP (R01665, EC 2.7.4.25). Catalysed by CMP/dCMP kinase: cmk.
- Deoxycytidine => Deoxyuridine. Deoxycytidine + H2O <=> Deoxyuridine + Ammonia (R02485, EC 3.5.4.5). Catalysed by cytidine deaminase: cdd.
- dTMP => Thymidine. dTMP + H2O <=> Thymidine + Orthophosphate (R01569, EC 3.1.3.-). Catalysed by pyrimidine 5'-nucleotidase: yfnB.
- Thymidine => dTMP. ATP + Thymidine <=> ADP + dTMP (R01567, EC 2.7.1.21). Catalysed by thymidine kinase: tdk.
- Adenosine <=> Adenine. Adenosine + Orthophosphate <=> Adenine + alpha-D-Ribose 1-phosphate (R01561, EC 2.4.2.1). Catalysed by purine-nucleoside phosphorylase: punA; purine-nucleoside phosphorylase: deoD2.
- Xanthine => Xanthosine 5'-phosphate. Xanthosine 5'-phosphate + Diphosphate <=> Xanthine + 5-Phospho-alpha-D-ribose 1-diphosphate (R02142, EC 2.4.2.22, 2.4.2.8). Catalysed by hypoxanthine phosphoribosyltransferase: hpt; xanthine phosphoribosyltransferase: xpt.
- Xanthosine <=> Xanthine. Xanthosine + Orthophosphate <=> Xanthine + alpha-D-Ribose 1-phosphate (R02297, EC 2.4.2.1). Catalysed by purine-nucleoside phosphorylase: punA; purine-nucleoside phosphorylase: deoD2.
- ATP => dATP. ATP + Formate <=> dATP + CO2 + H2O (R11634, EC 1.1.98.6). Catalysed by ribonucleoside-triphosphate reductase (formate): nrdD_1 (NCTC13766_00057).
- GTP => dGTP. GTP + Formate <=> dGTP + CO2 + H2O (R11633, EC 1.1.98.6). Catalysed by ribonucleoside-triphosphate reductase (formate): nrdD_1.
- UTP => dUTP. UTP + Formate <=> dUTP + CO2 + H2O (R11635, EC 1.1.98.6). Catalysed by ribonucleoside-triphosphate reductase (formate): nrdD_1.
- CTP => dCTP. CTP + Formate <=> dCTP + CO2 + H2O (R11636, EC 1.1.98.6). Catalysed by ribonucleoside-triphosphate reductase (formate): nrdD_1.
- XTP => Xanthosine 5'-phosphate. XTP + H2O <=> Xanthosine 5'-phosphate + Diphosphate (R02720, EC 3.6.1.66). Catalysed by XTP/dITP diphosphohydrolase: rdgB (NCTC13766_00292).
- dIDP <=> dITP. ATP + dIDP <=> ADP + dITP (R03530, EC 2.7.4.6). Catalysed by nucleoside-diphosphate kinase: ndk.
- dITP => 2'-Deoxyinosine 5'-phosphate. dITP + H2O <=> 2'-Deoxyinosine 5'-phosphate + Diphosphate (R03531, EC 3.6.1.66). Catalysed by XTP/dITP diphosphohydrolase: rdgB.
- Deoxyinosine <=> Hypoxanthine. Deoxyinosine + Orthophosphate <=> Hypoxanthine + 2-Deoxy-D-ribose 1-phosphate (R02748, EC 2.4.2.1). Catalysed by purine-nucleoside phosphorylase: punA; purine-nucleoside phosphorylase: deoD2.
- IDP <=> ITP. ATP + IDP <=> ADP + ITP (R00722, EC 2.7.4.6). Catalysed by nucleoside-diphosphate kinase: ndk.
- dAMP <=> dADP. ATP + dAMP <=> ADP + dADP (R01547, EC 2.7.4.3). Catalysed by adenylate kinase: adk.
- Deoxyadenosine <=> Adenine. Deoxyadenosine + Orthophosphate <=> Adenine + 2-Deoxy-D-ribose 1-phosphate (R02557, EC 2.4.2.1). Catalysed by purine-nucleoside phosphorylase: punA; purine-nucleoside phosphorylase: deoD2.

Modules complete in this genome:
- Adenine ribonucleotide biosynthesis, IMP => ADP,ATP (M00049)
- Guanine ribonucleotide biosynthesis, IMP => GDP,GTP (M00050)
- Pyrimidine ribonucleotide biosynthesis, UMP => UDP/UTP,CDP/CTP (M00052)
- Deoxyribonucleotide biosynthesis, ADP/GDP/CDP/UDP => dATP/dGTP/dCTP/dUTP (M00053)
- Pyrimidine deoxyribonucleotide biosynthesis, UDP => dTTP (M00938)
